Cardiolipin Biosynthesis CL(14:0/i-19:0/i-20:0/i-20:0) (PW205879)

Organism: Homo sapiens
Category: Metabolic

Reactions among these elements
1. Dihydroxyacetone phosphate + NADH => Glycerol 3-phosphate + NAD; catalyst: Glycerol-3-phosphate dehydrogenase [NAD(+)], cytoplasmic (GPD1)
2. Tetradecanoyl-CoA  + Glycerol 3-phosphate => Coenzyme A + LysoPA(14:0/0:0); catalyst: Glycerol-3-phosphate acyltransferase (GPAM), glycerol-3-phosphate acyltransferase

Proteins
Glycerol-3-phosphate dehydrogenase [NAD(+)], cytoplasmic (GPD1, P21695); 1-Acyl-sn-glycerol-3-phosphate acyltransferase epsilon (AGPAT5, Q9NUQ2); Phosphatidate cytidylyltransferase 2 (CDS2, O95674); CDP-diacylglycerol--glycerol-3-phosphate 3-phosphatidyltransferase, mitochondrial (PGS1, Q32NB8); Phosphatidylglycerophosphatase and protein-tyrosine phosphatase 1 (PTPMT1, Q8WUK0); Cardiolipin synthase (CRLS1, Q9UJA2); Glycerol-3-phosphate acyltransferase

Genes in the diagram
GPAM

Metabolites
CDP-DG(i-20:0/i-20:0); Coenzyme A; Cytidine monophosphate; Cytidine triphosphate; Dihydroxyacetone phosphate; Glycerol 3-phosphate; Hydrogen Ion; Isononadecanoyl-CoA; LysoPA(14:0/0:0); NAD; NADH; PG(16:0/16:0); PGP(14:0/i-19:0); Phosphate; Pyrophosphate; Tetradecanoyl-CoA ; Water

Description
Cardiolipin (CL) is an important component of the inner mitochondrial membrane where it constitutes about 20% of the total lipid composition. It is essential for the optimal function of numerous enzymes that are involved in mitochondrial energy metabolism (Wikipedia). Cardiolipin biosynthesis occurs mainly in the mitochondria, but there also exists an alternative synthesis route for CDP-diacylglycerol that takes place in the endoplasmic reticulum. This second route may supplement this pathway. All membrane-localized enzymes are coloured dark green in the image. First, dihydroxyacetone phosphate (or glycerone phosphate) from glycolysis is used by the cytosolic enzyme glycerol-3-phosphate dehydrogenase [NAD(+)] to synthesize sn-glycerol 3-phosphate. Second, the mitochondrial outer membrane enzyme glycerol-3-phosphate acyltransferase esterifies an acyl-group to the sn-1 position of sn-glycerol 3-phosphate to form 1-acyl-sn-glycerol 3-phosphate (lysophosphatidic acid or LPA). Third, the enzyme 1-acyl-sn-glycerol-3-phosphate acyltransferase converts LPA into phosphatidic acid (PA or 1,2-diacyl-sn-glycerol 3-phosphate) by esterifying an acyl-group to the sn-2 position of the glycerol backbone. PA is then transferred to the inner mitochondrial membrane to continue cardiolipin synthesis. Fourth, magnesium-dependent phosphatidate cytidylyltransferase catalyzes the conversion of PA into CDP-diacylglycerol. Fifth, CDP-diacylglycerol--glycerol-3-phosphate 3-phosphatidyltransferase synthesizes phosphatidylglycerophosphate (PGP). Sixth, phosphatidylglycerophosphatase and protein-tyrosine phosphatase dephosphorylates PGP to form phosphatidylglycerol (PG). Last, cardiolipin synthase catalyzes the synthesis of cardiolipin by transferring a phosphatidyl group from a second CDP-diacylglycerol to PG. It requires a divalent metal cation cofactor.

References
PMID 16678169, PMID 21173190, PMID 22409430, PMID 18238778